One subsystem of reduced_model_S1 (LewisLabUCSD/iCHO3K), a genome-scale metabolic model of an organism or community that the file does not name: 4 reactions and 1 gene.

1. Lipoprotein Lipase
   hdl (high-density lipoprotein) -> 20 chsterol c + 160 cholesterol ester + hdl-remnant (high-density lipoprotein)  (extracellular space)
   Genes: Lpl

2. Lipoprotein Lipase
   ldl (low-density lipoprotein) -> 680 chsterol c + 1515 cholesterol ester + ldl-remnant (low-density lipoprotein)  (extracellular space)
   Genes: Lpl

3. Protein Degradation
   349 atp c10h12n5o13p3 + 349 h2o + apotransferin -> 27 l-argininium(1+) + 45 l-aspartate(1-) + 34 l-asparagine + 17 l-glutamine + 42 l-glutamate(1-) + 61 l-alanine + 349 phosphate + 32 l-proline + 10 l-methionine + 19 l-histidine + 349 adp c10h12n5o10p2 + 41 l-serine + 52 glycine + 30 l-threonine + 40 l-cysteine + 15 l-isoleucine + 65 l-leucine + 58 l-lysinium(1+) + 28 l-phenylalanine + 8 l-tryptophan + 26 l-tyrosine + 48 l-valine  (cytosol)

4. Protein Degradation
   43 h2o + 43 atp c10h12n5o13p3 + mitoapo-acp -> 3 l-alanine + 3 glycine + l-asparagine + 13 l-aspartate(1-) + 9 l-glutamate(1-) + l-argininium(1+) + 5 l-proline + 43 adp c10h12n5o10p2 + 43 phosphate + 3 l-glutamine + 3 l-serine + l-threonine + l-cysteine + 5 l-methionine + 3 l-phenylalanine + 4 l-tyrosine + 8 l-isoleucine + 10 l-leucine + 7 l-lysinium(1+) + 6 l-valine + l-histidine  (mitochondrion)

Subsystem: PROTEIN DEGRADATION